Path2Models BMID000000141920: Peptidoglycan biosynthesis
Organism: Salmonella typhimurium (strain 14028s / SGSC 2262)
14 reactions and 23 genes.
The model assigns no subsystems; reactions are grouped by the KEGG pathway of their KEGG reaction, so a group may be only a fragment of its pathway. Arrows are two-way because the pipeline did not curate directions.

- H(+) + UDP-N-acetylmuramoyl-L-alanyl-D-glutamyl-6-carboxy-L-lysyl-D-alanyl-D-alanine + ADP + phosphate <-> UDP-N-acetylmuramoyl-L-alanyl-D-gamma-glutamyl-meso-2,6-diaminoheptanedioate(4-) + ATP + D-alanyl-D-alanine in the intracellular. UDP-N-acetylmuramoyl-L-alanyl-D-glutamyl-meso-2,6-diaminoheptanedioate:D-alanyl-D-alanine ligase(ADP-forming) (EC 6.3.2.10, 6.3.2.15), encoded by STM14_0150 or MetaCyc_GH9O_157_MONOMER.
- H(+) + D-alanyl-D-alanine + ADP + phosphate <-> 2 D-alanine zwitterion + ATP in the intracellular. D-alanine:D-alanine ligase (ADP-forming) (EC 6.3.2.4), encoded by STM14_0156 or STM14_0448 or MetaCyc_GH9O_163_MONOMER or MetaCyc_GH9O_3205_MONOMER.
- H(+) + ADP + UDP-N-acetyl-alpha-D-muramoyl-L-alanyl-gamma-D-glutamyl-L-lysyl-D-alanyl-D-alanine + phosphate <-> ATP + D-alanyl-D-alanine + UDP-N-acetylmuramoyl-L-alanyl-D-gamma-glutamyl-L-lysine(3-) in the intracellular. UDP-N-acetylmuramoyl-L-alanyl-D-glutamyl-L-lysine:alanyl-D-alanine ligase (ADP-forming) (EC 6.3.2.10), encoded by STM14_0150.
- H(+) + UDP-N-acetylmuramoyl-L-alanyl-D-gamma-glutamyl-meso-2,6-diaminoheptanedioate(4-) + ADP + phosphate <-> ATP + meso-2,6-diaminopimelic acid dizwitterion + UDP-N-acetylmuramoyl-L-alanyl-D-glutamate(4-) in the intracellular. UDP-N-acetylmuramoyl-L-alanyl-D-glutamate:(L)-meso-2,6-diaminoheptanedioate gamma-ligase (ADP-forming) (EC 6.3.2.13), encoded by STM14_0149 or MetaCyc_GH9O_156_MONOMER.
- H(+) + ADP + phosphate + UDP-N-acetylmuramoyl-L-alanyl-D-glutamate(4-) <-> UDP-N-acetylmuramoyl-L-alaninate(3-) + ATP + D-glutamate in the intracellular. UDP-N-acetylmuramoyl-L-alanine:D-glutamate ligase(ADP-forming) (EC 6.3.2.9), encoded by STM14_0152 or MetaCyc_GH9O_159_MONOMER.
- H(+) + UDP-N-acetylmuramoyl-L-alaninate(3-) + ADP + phosphate <-> ATP + L-alanine zwitterion + UDP-N-acetyl-alpha-D-muramate in the intracellular. UDP-N-acetylmuramate:L-alanine ligase (ADP-forming) (EC 6.3.2.8), encoded by STM14_0155 or MetaCyc_GH9O_162_MONOMER.
- H(+) + NADH(2-) + UDP-N-acetyl-3-O-(1-carboxylatovinyl)-alpha-D-glucosamine <-> UDP-N-acetyl-alpha-D-muramate + NAD(+) in the intracellular. UDP-N-acetylmuramate:NADP+ oxidoreductase (EC 1.1.1.158), encoded by STM14_4973.
- H(+) + UDP-N-acetyl-3-O-(1-carboxylatovinyl)-alpha-D-glucosamine + NADPH <-> NADP(+) + UDP-N-acetyl-alpha-D-muramate in the intracellular. UDP-N-acetylmuramate:NADP+ oxidoreductase (EC 1.1.1.158), encoded by STM14_4973 or MetaCyc_GH9O_5114_MONOMER.
- H2O + Undecaprenyl diphosphate <-> H(+) + ditrans,octacis-undecaprenyl phosphate + phosphate in the intracellular. undecaprenyl-diphosphate phosphohydrolase (EC 3.6.1.27), encoded by STM14_3881 or MetaCyc_GH9O_2623_MONOMER or MetaCyc_GH9O_3990_MONOMER.
- undecaprenyldiphosphonato-N-acetylmuramoyl-L-alanyl-D-gamma-glutamyl-L-lysyl-D-alanyl-D-alanine + UMP(2-) <-> UDP-N-acetyl-alpha-D-muramoyl-L-alanyl-gamma-D-glutamyl-L-lysyl-D-alanyl-D-alanine + ditrans,octacis-undecaprenyl phosphate in the intracellular. UDPMurAc(oyl-L-Ala-D-gamma-Glu-L-Lys-D-Ala-D-Ala):undecaprenyl-phosphate phospho-N-acetylmuramoyl-pentapeptide-transferase (EC 2.7.8.13), encoded by STM14_0151.
- UDP-N-acetylmuramoyl-L-alanyl-D-glutamyl-6-carboxy-L-lysyl-D-alanyl-D-alanine + ditrans,octacis-undecaprenyl phosphate <-> N-acetylmuramoyl-L-alanyl-D-glutamyl-meso-2,6-diaminopimelyl-D-alanyl-D-alanine-diphosphoundecaprenol + UMP(2-) in the intracellular. UDP-N-acetylmuramoyl-L-alanyl-gamma-D-glutamyl-meso-2,6-diaminopimeloyl-D-alanyl-D-alanine:undecaprenyl-phosphate phospho-N-acetylmuramoyl-pentapeptide-transferase (EC 2.7.8.13), encoded by STM14_0151 or MetaCyc_GH9O_158_MONOMER.
- H(+) + N-acetylmuramoyl-L-alanyl-D-glutamyl-meso-2,6-diaminopimelyl-D-alanyl-D-alanine-diphosphoundecaprenyl-N-acetylglucosamine + UDP <-> N-acetylmuramoyl-L-alanyl-D-glutamyl-meso-2,6-diaminopimelyl-D-alanyl-D-alanine-diphosphoundecaprenol + UDP-N-acetyl-alpha-D-glucosamine(2-) in the intracellular. UDP-N-acetyl-D-glucosamine:undecaprenyl-diphospho-N-acetylmuramoyl-L-alanyl-gamma-D-glutamyl-meso-2,6-diaminopimeloyl-D-alanyl-D-alanine 4-beta-N-acetylglucosaminlytransferase (EC 2.4.1.227), encoded by STM14_0154 or MetaCyc_GH9O_161_MONOMER.
- UDP-N-acetyl-alpha-D-glucosamine(2-) + phosphoenolpyruvate <-> UDP-N-acetyl-3-O-(1-carboxylatovinyl)-alpha-D-glucosamine + phosphate in the intracellular. Phosphoenolpyruvate:UDP-N-acetyl-D-glucosamine 1-carboxyvinyl-transferase (EC 2.5.1.7), encoded by STM14_3994 or MetaCyc_GH9O_4114_MONOMER.
- H(+) + undecaprenyldiphosphonato-N-acetyl-(N-acetylglucosaminyl)muramoyl-L-alanyl-gamma-D-glutamyl-L-lysyl-D-alanyl-D-alanine + UDP <-> undecaprenyldiphosphonato-N-acetylmuramoyl-L-alanyl-D-gamma-glutamyl-L-lysyl-D-alanyl-D-alanine + UDP-N-acetyl-alpha-D-glucosamine(2-) in the intracellular. UDP-N-acetyl-D-glucosamine:N-acetyl-alpha-D-muramyl(oyl-L-Ala-gamma-D-Glu-L-Lys-D-Ala-D-Ala)-diphosphoundecaprenol 4-beta-N-acetylglucosaminlytransferase (EC 2.4.1.227), encoded by STM14_0154 or MetaCyc_GH9O_161_MONOMER.